AGORA2 Salmonella enterica subsp enterica serovar Typhi str Ty21a: Pyrimidine catabolism
Organism: Salmonella enterica subsp enterica serovar Typhi str Ty21a
16 reactions and 20 genes.

reaction | equation | compartment | EC | gene rule | PMID
2DOHMC5DPT: ATP:2-deoxy-5-hydroxymethylcytidine-5-diphosphate phosphotransferase | 2-Deoxy-5-hydroxymethylcytidine-5-diphosphate + ATP ⇌ 2-Deoxy-5-hydroxymethylcytidine-5-triphosphate + ADP | cytosol | - | WP_000963846.1 | -
CSND: Cytosine Deaminase | cytosine + Water + proton → Ammonium + uracil | cytosol | 3.5.4.1 | WP_001180693.1 or TY21A_RS16540 | -
PYNP2r: Pyrimidine-Nucleoside Phosphorylase (Uracil) | hydrogenphosphate + Uridine ⇌ alpha-D-Ribose 1-phosphate + uracil | cytosol | 2.4.2.2, 2.4.2.3 | TY21A_RS16955 or WP_015606202.1 or WP_015606210.1 | -
DCTPAH: dCTP aminohydrolase (dUMP-forming) | dCTP + 2 Water → dUMP + Ammonium + Diphosphate | cytosol | - | TY21A_RS03420 or WP_015606133.1 | -
NTD1: 5-Nucleotidase (dUMP) | dUMP + Water → Deoxyuridine + hydrogenphosphate | cytosol | 3.1.3.5, 3.1.3.89 | (TY21A_RS17905 or TY21A_RS00170) or TY21A_RS14385 | -
DHPM1: Dihydropyrimidinase (5, 6-Dihydrouracil) | 5,6-dihydrouracil + Water → N-carbamoyl-beta-alaninate + proton | cytosol | 3.5.2.2 | TY21A_RS01935 | -
DHPM2: Dihydropyrimidinase (Dihydrothymine) | 5,6-dihydrothymine + Water → 3-Ureidoisobutyrate + proton | cytosol | 3.5.2.2 | TY21A_RS01935 | -
DUTPDP: DUTP Diphosphatase | dUTP + Water → dUMP + proton + Diphosphate | cytosol | 3.6.1.-, 3.6.1.23, 3.6.1.9 | (TY21A_RS19305 or WP_000976078.1) or (TY21A_RS15900 or WP_001281933.1 or WP_001520197.1) | -
MCSNAH1r: 5-Methylcytosine aminohydrolase | 5-Methylcytosine + Water + proton → Ammonium + Thymine | cytosol | 3.5.4.1 | TY21A_RS16540 or WP_001180693.1 | -
TMDPP: Thymidine Phosphorylase | hydrogenphosphate + Thymidine ⇌ 2-Deoxy-D-ribose 1-phosphate + Thymine | cytosol | 2.4.2.2, 2.4.2.4 | WP_000477838.1 or TY21A_RS23490 | -
NTD2: 5-Nucleotidase (UMP) | Water + UMP → hydrogenphosphate + Uridine | cytosol | 3.1.3.5 | TY21A_RS17905 or TY21A_RS00170 | -
NTD3: 5-Nucleotidase (dCMP) | dCMP + Water → Deoxycytidine + hydrogenphosphate | cytosol | 3.1.3.5, 3.1.3.89 | TY21A_RS17905 or TY21A_RS00170 | -
DCYTD: Deoxycytidine Deaminase | Deoxycytidine + Water + proton → Deoxyuridine + Ammonium | cytosol | 3.5.4.5 | (TY21A_RS03420 or WP_015606133.1) or TY21A_RS11845 | -
NTD4: 5-Nucleotidase (CMP) | CMP + Water → Cytidine + hydrogenphosphate | cytosol | 3.1.3.5, 3.1.3.91 | TY21A_RS17905 or TY21A_RS00170 | -
CYTD: Cytidine Deaminase | Cytidine + Water + proton → Ammonium + Uridine | cytosol | 3.5.4.5 | (TY21A_RS03420 or WP_015606133.1) or TY21A_RS11845 | -
NTD5: 5-Nucleotidase (dTMP) | dTMP + Water → hydrogenphosphate + Thymidine | cytosol | 3.1.3.35, 3.1.3.5, 3.1.3.89 | TY21A_RS00170 or TY21A_RS17905 | -